Organism: Bos taurus
Category: Metabolic

## Steps
1. NADH + Dihydroxyacetone phosphate + Hydrogen Ion => NAD + Glycerol 3-phosphate; enzyme: Glycerol-3-phosphate dehydrogenase [NAD(+)], cytoplasmic (GPD1)
2. Isoeicosanoyl-CoA + Glycerol 3-phosphate => Coenzyme A + LPA(i-20:0/0:0); enzyme: Dihydroxyacetone phosphate acyltransferase (GNPAT)
3. Transport: LPA(i-20:0/0:0) [Mitochondrial Outer Membrane] => LPA(i-20:0/0:0) [Endoplasmic Reticulum Membrane]
4. LPA(i-20:0/0:0) + Stearoyl-CoA => Coenzyme A + PA(i-20:0/18:0); enzyme: 1-acyl-sn-glycerol-3-phosphate acyltransferase alpha (AGPAT1)
5. PA(i-20:0/18:0) + Water => DG(i-20:0/18:0/0:0) + Phosphate; enzyme: Lipin 1 (LPIN1)
6. Isooctadecanoyl-CoA + DG(i-20:0/18:0/0:0) => Coenzyme A + TG(i-20:0/18:0/i-18:0); enzyme: Diacylglycerol O-acyltransferase 1 (DGAT1)

## Linked pathways
Glycolysis via Dihydroxyacetone phosphate

## Proteins
Glycerol-3-phosphate dehydrogenase [NAD(+)], cytoplasmic (GPD1, Q5EA88); Dihydroxyacetone phosphate acyltransferase (GNPAT, A4IF87); Lipin 1 (LPIN1, E1BPE8); Diacylglycerol O-acyltransferase 1 (DGAT1, Q8MK44); 1-acyl-sn-glycerol-3-phosphate acyltransferase alpha (AGPAT1, Q95JH2)

## Metabolites
Coenzyme A; DG(i-20:0/18:0/0:0); Dihydroxyacetone phosphate; Glycerol 3-phosphate; Hydrogen Ion; Isoeicosanoyl-CoA; Isooctadecanoyl-CoA; LPA(i-20:0/0:0); NAD; NADH; PA(i-20:0/18:0); Phosphate; Stearoyl-CoA; TG(i-20:0/18:0/i-18:0); Water

## Description
A triglyceride (TG, triacylglycerol, TAG, or triacylglyceride) is an ester derived from glycerol and three fatty acids. Triglycerides are the main constituents of body fat in humans and other animals, as well as vegetable fat. They are also present in the blood to enable the bidirectional transference of adipose fat and blood glucose from the liver, and are a major component of human skin oils (Wikipedia). De novo biosynthesis of triglycerides is also known as the phosphatidic acid pathway, and it is mainly associated with the liver and adipose tissue. All membrane-localized enzymes are coloured dark green in the image. First, dihydroxyacetone phosphate (or glycerone phosphate) from glycolysis is used by the cytosolic enzyme glycerol-3-phosphate dehydrogenase [NAD(+)] to synthesize sn-glycerol 3-phosphate. Second, the mitochondrial outer membrane enzyme glycerol-3-phosphate acyltransferase esterifies an acyl-group to the sn-1 position of sn-glycerol 3-phosphate to form 1-acyl-sn-glycerol 3-phosphate (lysophosphatidic acid or LPA). The next three steps are localized to the endoplasmic reticulum membrane. The enzyme 1-acyl-sn-glycerol-3-phosphate acyltransferase converts LPA into phosphatidic acid (1,2-diacyl-sn-glycerol 3-phosphate) by esterifying an acyl-group to the sn-2 position of the glycerol backbone. Next, magnesium-dependent phosphatidate phosphatase catalyzes the conversion of phosphatidic acid into diacylglycerol. Last, the enzyme diacylglycerol O-acyltransferase synthesizes triacylglycerol from diacylglycerol and a fatty acyl-CoA.

Pathway: De Novo Triacylglycerol Biosynthesis TG(i-20:0/18:0/i-18:0) (SMP0111137, PW112180)